Glycolysis / Gluconeogenesis in Arsenophonus endosymbiont str Hangzhou of Nilaparvata lugens
Subsystem of EMBL GEMs Arsenophonus endosymbiont str Hangzhou of Nilaparvata lugens, a genome-scale metabolic model of Arsenophonus endosymbiont str Hangzhou of Nilaparvata lugens. It holds 13 reactions and 20 genes.
The model file names no subsystems; reactions are grouped by the subsystem or pathway that their identifiers have in BiGG, VMH, KEGG or MetaCyc, so a group may be only a fragment of its pathway.

1. Enolase (ENO), EC 4.2.1.11
   D-Glycerate 2-phosphate <-> H2O + Phosphoenolpyruvate  (cytosol)
   Genes: WP_032116636.1

2. Pyruvate kinase (PYK), EC 2.7.1.40
   ADP + H+ + Phosphoenolpyruvate -> ATP + Pyruvate  (cytosol)
   Genes: WP_032114930.1 or WP_032115894.1

3. Pyruvate dehydrogenase (PDH), EC 2.3.1.12
   CoA + NAD+ + Pyruvate -> Acetyl-CoA + CO2 + NADH  (cytosol)
   Genes: WP_032115255.1 and WP_032115256.1 and WP_032115257.1

4. Phosphoenolpyruvate synthase (PPS), EC 2.7.9.2
   ATP + H2O + Pyruvate -> AMP + 2 H+ + Phosphoenolpyruvate + Phosphate  (cytosol)
   Genes: WP_032114918.1

5. Hexokinase (D-glucose:ATP) (HEX1), EC 2.7.1.2
   ATP + D-Glucose -> ADP + D-Glucose 6-phosphate + H+  (cytosol)
   Genes: WP_032115049.1 or WP_032116235.1

6. Glucose-6-phosphate isomerase (PGI), EC 5.3.1.9
   D-Glucose 6-phosphate <-> D-Fructose 6-phosphate  (cytosol)
   Genes: WP_032116450.1

7. Phosphofructokinase (PFK), EC 2.7.1.11
   ATP + D-Fructose 6-phosphate -> ADP + D-Fructose 1,6-bisphosphate + H+  (cytosol)
   Genes: WP_032115812.1

8. Fructose-bisphosphate aldolase (FBA), EC 4.1.2.13
   D-Fructose 1,6-bisphosphate <-> Dihydroxyacetone phosphate + Glyceraldehyde 3-phosphate  (cytosol)
   Genes: WP_032114876.1 or WP_032116645.1

9. Triose-phosphate isomerase (TPI), EC 5.3.1.1
   Dihydroxyacetone phosphate <-> Glyceraldehyde 3-phosphate  (cytosol)
   Genes: WP_032116019.1

10. Glyceraldehyde-3-phosphate dehydrogenase (GAPD), EC 1.2.1.59
   Glyceraldehyde 3-phosphate + NAD+ + Phosphate <-> 3-Phospho-D-glyceroyl phosphate + H+ + NADH  (cytosol)
   Genes: WP_032114966.1

11. Phosphoglycerate kinase (PGK), EC 2.7.2.3
   3-Phospho-D-glycerate + ATP <-> 3-Phospho-D-glyceroyl phosphate + ADP  (cytosol)
   Genes: WP_032116644.1

12. Fructose-bisphosphatase (FBP), EC 3.1.3.11
   D-Fructose 1,6-bisphosphate + H2O -> D-Fructose 6-phosphate + Phosphate  (cytosol)
   Genes: WP_032114375.1

13. Phosphoglycerate mutase (PGM), EC 5.4.2.12
   D-Glycerate 2-phosphate <-> 3-Phospho-D-glycerate  (cytosol)
   Genes: WP_032115005.1 or WP_032115071.1 or WP_032116281.1